Path2Models BMID000000141131: Glycine, serine and threonine metabolism
Organism: Mahella australiensis (strain DSM 15567 / CIP 107919 / 50-1 BON)
26 reactions and 38 genes.
The model assigns no subsystems; reactions are grouped by the KEGG pathway of their KEGG reaction, so a group may be only a fragment of its pathway. Arrows are two-way because the pipeline did not curate directions.

- ATP + L-aspartate(1-) <-> 4-phosphonato-L-aspartic acid(2-) + ADP in the intracellular. ATP:L-aspartate 4-phosphotransferase (EC 2.7.2.4), encoded by Mahau_0706 or MetaCyc_GH33_729_MONOMER.
- H(+) + 4-phosphonato-L-aspartic acid(2-) + NADPH <-> L-aspartate 4-semialdehyde + NADP(+) + phosphate in the intracellular. L-Aspartate-4-semialdehyde:NADP+ oxidoreductase (phosphorylating) (EC 1.2.1.11), encoded by Mahau_0735 or MetaCyc_GH33_759_MONOMER.
- H(+) + NADH(2-) + L-aspartate 4-semialdehyde <-> L-homoserine zwitterion + NAD(+) in the intracellular. L-Homoserine:NAD+ oxidoreductase (EC 1.1.1.3), encoded by Mahau_0703.
- H(+) + O-phosphonato-L-homoserine(2-) + ADP <-> ATP + L-homoserine zwitterion in the intracellular. ATP:L-homoserine O-phosphotransferase (EC 2.7.1.39), encoded by Mahau_0705 or MetaCyc_GH33_728_MONOMER.
- H(+) + L-aspartate 4-semialdehyde + NADPH <-> L-homoserine zwitterion + NADP(+) in the intracellular. L-homoserine:NADP+ oxidoreductase (EC 1.1.1.3), encoded by Mahau_0703 or MetaCyc_GH33_726_MONOMER.
- H(+) + NADH(2-) + 3-phospho-hydroxypyruvate <-> 3-phospho-D-glycerate + NAD(+) in the intracellular. 3-Phospho-D-glycerate:NAD+ 2-oxidoreductase (EC 1.1.1.95), encoded by Mahau_0665 or Mahau_1311 or MetaCyc_GH33_684_MONOMER or MetaCyc_GH33_1347_MONOMER.
- 3-phospho-D-glycerate <-> 2-phospho-D-glycerate in the intracellular. 2-Phospho-D-glycerate 2,3-phosphomutase (EC 5.4.2.1, 5.4.2.4), encoded by Mahau_0951 or Mahau_1478 or MetaCyc_GH33_216_MONOMER or MetaCyc_GH33_985_MONOMER or MetaCyc_GH33_1516_MONOMER.
- H(+) + 2-phospho-D-glycerate + ADP <-> D-glycerate + ATP in the intracellular. ATP:(R)-glycerate 2-phosphotransferase (EC 2.7.1.165, 2.7.1.31), encoded by MetaCyc_GH33_409_MONOMER.
- H(+) + 3-phospho-D-glycerate + ADP <-> D-glycerate + ATP in the intracellular. ATP:(R)-glycerate 3-phosphotransferase (EC 2.7.1.31), encoded by Mahau_0401 or MetaCyc_GH33_409_MONOMER.
- 2 H(+) + NADH(2-) + L-2-amino-3-oxobutanoate <-> L-threonine zwitterion + NAD(+) in the intracellular. L-threonine:NAD+ oxidoreductase (EC 1.1.1.103), encoded by MetaCyc_GH33_380_MONOMER.
- glycine + acetaldehyde <-> L-threonine zwitterion in the intracellular. L-threonine acetaldehyde-lyase (glycine-forming) (EC 4.1.2.48, 4.1.2.5), encoded by Mahau_0348 or MetaCyc_GH33_356_MONOMER.
- O-phosphonato-L-homoserine(2-) + H2O <-> L-threonine zwitterion + phosphate in the intracellular. O-phospho-L-homoserine phosphate-lyase (adding water;L-threonine-forming) (EC 4.2.3.1, 4.2.99.2), encoded by Mahau_0704 or MetaCyc_GH33_727_MONOMER.
- NH4(+) + 2-oxobutanoate <-> L-threonine zwitterion in the intracellular. L-threonine ammonia-lyase (2-oxobutanoate-forming) (EC 4.3.1.19), no gene assigned.
- H(+) + CoA + L-2-amino-3-oxobutanoate <-> acetyl-CoA(4-) + glycine in the intracellular. Acetyl-CoA:glycine C-acetyltransferase (EC 2.3.1.29, 2.3.1.37), encoded by Mahau_2241 or MetaCyc_GH33_2291_MONOMER.
- glycine + acetaldehyde <-> L-allothreonine zwitterion in the intracellular. L-Allothreonine acetaldehyde-lyase (EC 4.1.2.48, 4.1.2.49, 4.1.2.5), encoded by Mahau_0348.
- (6R)-5,10-methylenetetrahydrofolate + H2O + glycine <-> L-serine + (6S)-5,6,7,8-tetrahydrofolate in the intracellular. 5,10-Methylenetetrahydrofolate:glycine hydroxymethyltransferase (EC 2.1.2.1), encoded by Mahau_0939 or MetaCyc_GH33_973_MONOMER.
- H2O + D-glyceraldehyde 3-phosphate + L-tryptophan zwitterion <-> L-serine + (1S,2R)-1-C-(indol-3-yl)glycerol 3-phosphate(2-) in the intracellular. L-serine hydro-lyase [adding 1-C-(indol-3-yl)glycerol 3-phosphate; L-tryptophan and glyceraldehyde-3-phosphate-forming] (EC 4.2.1.20), encoded by Mahau_0532 or Mahau_0533 or Mahau_1948 or MetaCyc_GH33_546_MONOMER or MetaCyc_GH33_547_MONOMER or MetaCyc_GH33_1994_MONOMER.
- L-serine + glyoxylate <-> glycine + 3-hydroxypyruvate in the intracellular. L-Serine:glyoxylate aminotransferase (EC 2.6.1.45), encoded by Mahau_0939.
- H2O + sarcosine + dioxygen <-> hydrogen peroxide + glycine + formaldehyde in the intracellular. sarcosine:oxygen oxidoreductase (demethylating) (EC 1.5.3.1), no gene assigned.
- NH4(+) + pyruvate <-> L-serine in the intracellular. L-serine ammonia-lyase (EC 4.2.1.13, 4.3.1.15, 4.3.1.17, 4.3.1.19), no gene assigned.
- H2O + O-phospho-L-serine <-> L-serine + phosphate in the intracellular. O-phospho-L-serine phosphohydrolase (EC 3.1.3.2, 3.1.3.26, 3.1.3.3, 3.1.3.8), no gene assigned.
- NH4(+) + dihydrolipoylprotein + (6R)-5,10-methylenetetrahydrofolate <-> (6S)-5,6,7,8-tetrahydrofolate + S(8)-aminomethyldihydrolipoylprotein in the intracellular. S-aminomethyldihydrolipoylprotein:(6S)-tetrahydrofolate aminomethyltransferase (ammonia-forming) (EC 2.1.2.10), encoded by Mahau_0939.
- homocysteine zwitterion + betaine <-> N,N-dimethylglycine zwitterion + L-methionine zwitterion in the intracellular. Trimethylaminoacetate:L-homosysteine S-methyltransferase (EC 2.1.1.5), encoded by Mahau_0258 or Mahau_0651 or Mahau_1083.
- H2O + creatine zwitterion <-> urea + sarcosine in the intracellular. Creatine amidinohydrolase (EC 3.5.3.3), encoded by MetaCyc_GH33_155_MONOMER.
- NH4(+) + hydrogen peroxide + methylglyoxal <-> ammonioacetone + H2O + dioxygen in the intracellular. aminoacetone:oxygen oxidoreductase(deaminating) (EC 1.4.3.21, 1.4.3.4), no gene assigned.
- 2-oxoglutarate + O-phospho-L-serine <-> 3-phospho-hydroxypyruvate + L-glutamate in the intracellular. 3-Phosphoserine:2-oxoglutarate aminotransferase (EC 2.6.1.52), no gene assigned.

Genes: Mahau_0951, Mahau_1478, MetaCyc_GH33_216_MONOMER, MetaCyc_GH33_985_MONOMER, MetaCyc_GH33_1516_MONOMER, Mahau_0401, MetaCyc_GH33_409_MONOMER, Mahau_0665, Mahau_1311, MetaCyc_GH33_684_MONOMER, MetaCyc_GH33_1347_MONOMER, Mahau_0348, Mahau_0706, MetaCyc_GH33_729_MONOMER, Mahau_0939, MetaCyc_GH33_973_MONOMER, MetaCyc_GH33_356_MONOMER, Mahau_0704, MetaCyc_GH33_727_MONOMER, Mahau_2241, MetaCyc_GH33_2291_MONOMER, Mahau_0735, MetaCyc_GH33_759_MONOMER, Mahau_0705, MetaCyc_GH33_728_MONOMER, Mahau_0703, MetaCyc_GH33_726_MONOMER, Mahau_0532, Mahau_0533, Mahau_1948, MetaCyc_GH33_546_MONOMER, MetaCyc_GH33_547_MONOMER, MetaCyc_GH33_1994_MONOMER, Mahau_0258, Mahau_0651, Mahau_1083, MetaCyc_GH33_155_MONOMER, MetaCyc_GH33_380_MONOMER